One subsystem of Lahtvee2016 - Automatically generated model for S. cerevisiae - etoh60_2 (BioModels MODEL1511100007), a genome-scale metabolic model of Saccharomyces cerevisiae: 23 reactions.

1. Choline kinase, EC 2.7.1.32
   ATP + choline => ADP + choline phosphate  (cytosol)

2. Choline-phosphate cytidylyltransferase, EC 2.7.7.15
   choline phosphate + CTP => CDP-choline + diphosphate  (cytosol)

3. Cholinephosphotransferase 1, EC 2.7.8.2
   CDP-choline + diglycerides => CMP + phosphatidylcholines  (cytosol)

4. Ethanolamine kinase, EC 2.7.1.82
   ATP + ethanolamine => ADP + ethanolamine phosphate  (cytosol)

5. Ethanolamine-phosphate cytidylyltransferase, EC 2.7.7.14
   ethanolamine phosphate + CTP => CDP-ethanolamine + diphosphate  (cytosol)

6. Choline/ethanolaminephosphotransferase 1, EC 2.7.8.1
   CDP-ethanolamine + diglycerides <=> CMP + phosphatidylethanolamines  (cytosol)

7. Phosphatidylethanolamine N-methyltransferase, EC 2.1.1.17
   S-adenosyl-L-methionine + phosphatidylethanolamines => S-adenosyl-L-homocysteine + phosphatidyl-N-methylethanolamine  (cytosol)

8. Methylene-fatty-acyl-phospholipid synthase, EC 2.1.1.16
   S-adenosyl-L-methionine + phosphatidyl-N-methylethanolamine => S-adenosyl-L-homocysteine + phosphatidyl-N-dimethylethanolamine  (cytosol)

9. Methylene-fatty-acyl-phospholipid synthase, EC 2.1.1.16
   S-adenosyl-L-methionine + phosphatidyl-N-dimethylethanolamine => S-adenosyl-L-homocysteine + phosphatidylcholines  (cytosol)

10. Inositol-3-phosphate synthase, EC 5.5.1.4
   alpha-D-glucose 6-phosphate => 1D-myo-inositol 3-phosphate  (cytosol)

11. Inositol monophosphatase 1, EC 3.1.3.25
   1D-myo-inositol 3-phosphate + H2O => myo-inositol + phosphate  (cytosol)

12. CDP-diacylglycerol--inositol 3-phosphatidyltransferase, EC 2.7.8.11
   myo-inositol + CDP-diacylglycerol => CMP + 1-phosphatidyl-1D-myo-inositols  (cytosol)

13. Phosphatidylinositol 4-kinase PIK1, EC 2.7.1.67
   ATP + 1-phosphatidyl-1D-myo-inositols => ADP + 1-phosphatidyl-1D-myo-inositol 4-phosphates  (cytosol)

14. Inositol-1,4,5-trisphosphate 5-phosphatase 3, EC 3.1.3.36
   H2O + 1-phosphatidyl-1D-myo-inositol 4-phosphates => phosphate + 1-phosphatidyl-1D-myo-inositols  (cytosol)

15. Phosphatidylinositol 4-kinase STT4, EC 2.7.1.67
   ATP + 1-phosphatidyl-1D-myo-inositols => ADP + 1-phosphatidyl-1D-myo-inositol 4-phosphates  (cytosol)

16. Probable phosphatidylinositol-4-phosphate 5-kinase MSS4, EC 2.7.1.68
   ATP + 1-phosphatidyl-1D-myo-inositol 4-phosphates => ADP + 1-phosphatidyl-1D-myo-inositol 4,5-bisphosphates  (cytosol)

17. Phosphatidylinositol 3-kinase VPS34, EC 2.7.1.137
   ATP + 1-phosphatidyl-1D-myo-inositols => ADP + 1-phosphatidyl-1D-myo-inositol 3-phosphates  (cytosol)

18. Inositol-1,4,5-trisphosphate 5-phosphatase 3, EC 3.1.3.36
   H2O + 1-phosphatidyl-1D-myo-inositol 3-phosphates => phosphate + 1-phosphatidyl-1D-myo-inositols  (cytosol)

19. Probable 1-acyl-sn-glycerol-3-phosphate acyltransferase, EC 2.3.1.51
   acyl-sn-glycerol 3-phosphates + acyl CoAs => CoA + phosphatidate  (cytosol)

20. Phosphatidate cytidylyltransferase, EC 2.7.7.41
   CTP + phosphatidate <=> diphosphate + CDP-diacylglycerol  (cytosol)

21. CDP-diacylglycerol--serine O-phosphatidyltransferase, EC 2.7.8.8
   L-serine + CDP-diacylglycerol <=> CMP + phosphatidylserine  (cytosol)

22. Phosphatidylserine decarboxylase proenzyme 2, EC 4.1.1.65
   phosphatidylserine => CO2 + phosphatidylethanolamines  (cytosol)

23. Diacylglycerol pyrophosphate phosphatase 1, EC 3.1.3.-
   H2O + phosphatidate => phosphate + diglycerides  (cytosol)

Subsystem: Phospholipid biosynthesis